Pentose and glucuronate interconversions in Acinetobacter baumannii NIPH 615
Subsystem of AGORA2 Acinetobacter baumannii NIPH 615, a genome-scale metabolic model of Acinetobacter baumannii NIPH 615, version 2.01. It holds 4 reactions and 4 genes.

1. 2,5-dioxopentanoate:NADP+ 5-oxidoreductase (25DOPOX), EC 1.2.1.3, 1.2.1.26
   2,5-Dioxopentanoate + Water + Nicotinamide adenine dinucleotide phosphate <-> 2-Oxoglutarate + 2 proton + Nicotinamide adenine dinucleotide phosphate - reduced  (cytosol)
   Genes: F978_RS09420
   MetaNetX MNXR5727

2. arabinose-5-phosphate isomerase (A5PISO), EC 5.3.1.13
   D-ribulose 5-phosphate(2-) <-> D-Arabinose 5-phosphate  (cytosol)
   Genes: F978_RS10220
   MetaNetX MNXR300

3. L-ribulose-5-phosphate 3-epimerase (RB5PE), EC 5.1.3.22, 5.-.-.-
   L-Ribulose 5-phosphate <-> L-Xylulose 5-phosphate  (cytosol)
   Genes: 1217641.3.1224_38.peg
   MetaNetX MNXR5347

4. D-Xylonate hydro-lyase (XYLTH), EC 4.2.1.82
   D-Xylonate -> 2-Dehydro-3-deoxy-D-xylonate + Water  (cytosol)
   Genes: F978_RS12960
   MetaNetX MNXR8578